AGORA2 Acinetobacter baumannii AB 2007 09 110 01 7, a genome-scale metabolic model of Acinetobacter baumannii AB 2007 09 110 01 7: subsystems with one or two reactions

Polycyclic aromatic hydrocarbon degradation
- 1-Hydroxy-2-naphthoate + 2 H+ + NADH + O2 -> 1,2-Naphthalenediol + CO2 + H2O + NAD+ in the cytosol. Salicylate hydroxylase (EC 1.14.13.1), encoded by B748_RS0116445.
- H+ + NADH + O2 + Salicylic acid, o-Hydroxybenzoic acid -> Catechol + CO2 + H2O + NAD+ in the cytosol. salicylate,NADH:oxygen oxidoreductase (1-hydroxylating, decarboxylating) (EC 1.14.13.1), encoded by B748_RS0116445.

Carbon fixation pathways in prokaryotes
- 3-hydroxypropanoyl-CoA(4-) <-> H2O + acryloyl-CoA(4-) in the cytosol. 3-Hydroxypropionyl-CoA hydro-lyase, encoded by B748_RS0111125 or B748_RS0111670 or B748_RS0109035 or B748_RS0114175.

Aminobenzoate degradation
- 4-nitrophenyl phosphate(2-) + H2O -> H+ + phosphate + 4-Hydroxynitrobenzene, p-Nitrophenol in the cytosol. 4-Nitrophenyl phosphate phosphohydrolase (EC 3.1.3.1, 3.1.3.2, 3.1.3.41), encoded by B748_RS0113185.

Phosphonate and phosphinate metabolism
- (2-Aminoethyl)phosphonate + Pyruvate -> L-alanine + Phosphonoacetaldehyde in the cytosol. 2 aminoethylphosphonate pyruvate transaminase (EC 2.6.1.37), encoded by B748_RS0106340.

Fructose and mannose metabolism
- D-Fructose 1-phosphate <-> Dihydroxyacetone phosphate + D-Glyceraldehyde in the cytosol. D-Fructose 1-Phosphate D-Glyceraldehyde-3-Phosphate-Lyase (EC 4.1.2.13), encoded by B748_RS0113655.
- D-Mannose 1-phosphate <-> D-Mannose 6-phosphate in the cytosol. Phosphomannomutase (EC 5.4.2.8), encoded by B748_RS0115795 or B748_RS0107535.

Nucleotide sugar metabolism
- dTTP + D-Glucose 1-phosphate + H+ -> dTDP-glucose(2-) + Diphosphate in the cytosol. Glucose-1-Phosphate Thymidylyltransferase (EC 2.7.7.24), encoded by B748_RS0100620.
- dTDP-glucose(2-) -> dTDP-4-dehydro-6-deoxy-alpha-D-glucose(2-) + H2O in the cytosol. DTDPglucose 4, 6-Dehydratase (EC 4.2.1.46), encoded by B748_RS0100630.

Galactose metabolism
- D-Glucose 1-phosphate + H+ + UTP <-> Diphosphate + UDPglucose in the cytosol. UTP-Glucose-1-Phosphate Uridylyltransferase (EC 2.7.7.9), encoded by B748_RS0115770.
- UDPglucose <-> UDP-D-galactose(2-) in the cytosol. UDPglucose 4-Epimerase (EC 5.1.3.2), encoded by B748_RS0115785 or B748_RS0106090.

tRNA Charging
- L-Glutamyl-tRNA(Glu) + H+ + NADPH -> L-Glutamate 1-semialdehyde + NADP+ + tRNA (Glu) in the cytosol. glutamyl-tRNA reductase (EC 1.2.1.70), encoded by B748_RS0105165.
- ATP + L-glutamate + tRNA (Glu) -> AMP + L-Glutamyl-tRNA(Glu) + Diphosphate in the cytosol. Glutamyl-tRNA synthetase (EC 6.1.1.17), encoded by B748_RS0104360.

Miscellaneous
- CO2 + H2O <-> H+ + Bicarbonate in the cytosol. Carboxylic Acid Dissociation (EC 4.2.1.1), encoded by B748_RS0112970 or B748_RS0102040.

Biosynthesis of siderophore group nonribosomal peptides
- H2O + Isochorismate -> 2,3-Dihydro-2,3-dihydroxybenzoate + Pyruvate in the cytosol. isochorismatase (EC 3.3.2.1), encoded by B748_RS0103745.

Transport, extracellular
- H+ + Indolepyruvate <-> CO2 + indol-3-ylacetaldehyde in the cytosol. Indole-3-pyruvate decarboxylase (EC 4.1.1.43, 4.1.1.74), encoded by B748_RS0119515.

Aminophosphonate metabolism
- H2O + Phosphonoacetaldehyde -> Acetaldehyde + phosphate in the cytosol. phosphonoacetaldehyde hydrolase (EC 3.11.1.1), encoded by B748_RS0106345.

Oxidative phosphorylation
- H2O + Diphosphate -> H+ + 2 phosphate in the cytosol. Inorganic Diphosphatase (EC 3.6.1.1), encoded by B748_RS0112025.

Starch and sucrose metabolism
- D-Glucose 6-phosphate + UDPglucose -> H+ + alpha,alpha-Trehalose 6-phosphate + UDP in the cytosol. alpha,alpha-trehalose-phosphate synthase (UDP-forming) (EC 2.4.1.15), encoded by B748_RS0105005.
- H2O + alpha,alpha-Trehalose 6-phosphate -> phosphate + Trehalose in the cytosol. trehalose-phosphatase (EC 3.1.3.12), encoded by B748_RS0105010.